pcSecYeast_NG (edkerk/pcSecYeastSpecies): Reactions with no subsystem (part 80 of 121)
Organism: Saccharomyces cerevisiae S288C
21536 reactions and 874 genes.

18012. YOR348C M9 GPImisfoldII
   YOR348C_M9_misf_G3 => YOR348C_M9_misf_G4  (endoplasmic reticulum)

18013. YOR348C_M9_Survaliancecplx formation of misfoled protein_Yos9p_Hrd3p_Hrd1p_Usa1p_Der1p
   YOR348C_M9_misf_G4 => YOR348C_M9_misf_G5  (endoplasmic reticulum)

18014. YOR348C M9 cycle accumulation
   YOR348C_M9_misf => YOR348C_M9_misf2  (endoplasmic reticulum)

18015. YOR348C M9 cycle accumulation sec acc kar2p complex
   160 H2O + 160 ATP + YOR348C_M9_misf2 => 160 H+ + 160 phosphate + 160 ADP + YOR348C_M9_misfolding_acc  (endoplasmic reticulum)

18016. YOR360C folding into c
   YOR360C_peptide => YOR360C_folding  (cytoplasm)

18017. YOR360C Misfolding
   YOR360C_folding => YOR360C_misfolding  (cytoplasm)

18018. YOR360C Misfolding
   YOR360C_misfolding => YOR360C_subunit  (cytoplasm)

18019. r_YOR360C_subunit_degradation
   683 H2O + 683 ATP + YOR360C_subunit => 683 H+ + 683 phosphate + 31 L-glutamate + 11 L-methionine + 25 L-alanine + 25 L-glutamine + 683 ADP + 32 L-aspartate + 13 L-glycine + 20 L-arginine + 37 L-asparagine + 41 L-serine + 11 L-cysteine + 25 L-histidine + 42 L-isoleucine + 18 L-proline + 25 L-threonine + 8 L-tryptophan + 13 L-tyrosine + 61 L-leucine + 32 L-lysine + 31 L-phenylalanine + 26 L-valine  (cytoplasm)

18020. YOR377W_Post_translation_PSTA_sec_RAC_complex
   YOR377W_peptide => YOR377W_translocate_1  (cytoplasm)

18021. YOR377W_Post_translation_PSTA_sec_Ssa1_Ydj1_Snl1_complex
   H2O + ATP + YOR377W_translocate_1 => H+ + phosphate + ADP + YOR377W_translocate_2  (cytoplasm)

18022. YOR377W_Post_translation_PSTA_sec_SEC61SEC63C_complex
   YOR377W_translocate_2 => YOR377W_translocate_3  (cytoplasm)

18023. YOR381W signal peptide recognition
   YOR381W_peptide => YOR381W_translocate_1  (cytoplasm)

18024. YOR381W signal peptide recognition
   YOR381W_translocate_1 => YOR381W_translocate_2  (cytoplasm)

18025. Biding of YOR381W-SRPC-SRC to the translocator SEC61C SRCPC and SRC dissociation
   2 H2O + 2 GTP + YOR381W_translocate_2 => H+ + 2 phosphate + 2 GDP + YOR381W_translocate_3  (cytoplasm)

18026. Biding of YOR381W-SRPC-SRC to the translocator SEC61C alternative SRCPC and SRC dissociation
   2 H2O + 2 GTP + YOR381W_translocate_2 => H+ + 2 phosphate + 2 GDP + YOR381W_translocate_3  (cytoplasm)

18027. YOR381W_ERNG_NG_OSTC_complex ER N-glycosylation
   4 Glucose(3)Mannose(9)GlucoseNAc(2)-PP-dolichol + YOR381W => 4 dolichyl phosphate + YOR381W_G3M9  (endoplasmic reticulum)

18028. YOR381W_ERNG_FLI_NG_Cwh41p_complex ER Glycan trimming I
   4 H2O + YOR381W_G3M9 => 4 D-glucose + YOR381W_G2M9  (endoplasmic reticulum)

18029. YOR381W_ERNG_FLII_NG_Rot2p_complex ER Glycan trimming II
   4 H2O + YOR381W_G2M9 => 4 D-glucose + YOR381W_G1M9  (endoplasmic reticulum)

18030. YOR381W_ERNG_FLIII_NG_Rot2p_complex ER Glycan trimming III
   4 H2O + YOR381W_G1M9 => 4 D-glucose + YOR381W_M9  (endoplasmic reticulum)

18031. YOR381W_ERNG_FLIV_NG_Mns1p_complex ER demanosylation I
   4 H2O + YOR381W_M9 => 4 D-mannose + YOR381W_M8  (endoplasmic reticulum)

18032. YOR381W_M8_COPII_TransM_ERGL1B_sec_Sec12p_Sar1p_Sec23p_Sec24p_Bet1p_Bos1p_complex Pre budding complex forming for soluble proteins
   H2O + GTP + YOR381W_M8 => H+ + phosphate + GDP + YOR381W_M8_COP_coated  (endoplasmic reticulum)

18033. YOR381W M9 ERAD misfold sec Kar2p complex
   18 H2O + 18 ATP + YOR381W_M9 => 18 H+ + 18 phosphate + 18 ADP + YOR381W_M9_misf  (endoplasmic reticulum)

18034. YOR381W M9 ERAD2B
   YOR381W_M9_misf => YOR381W_M9_misf_G1  (endoplasmic reticulum)

18035. YOR381W_M9_ER demanosylation_s_ERAD3A_sec_Mns1p_complex
   4 H2O + YOR381W_M9_misf_G1 => 4 D-mannose + YOR381W_M9_misf_G2  (endoplasmic reticulum)

18036. YOR381W_M9_ERNG_FL_NG_Htm1p_Pdi1P complex ER demanosylation
   4 H2O + YOR381W_M9_misf_G2 => 4 D-mannose + YOR381W_M9_misf_G3  (endoplasmic reticulum)

18037. YOR381W M9 GPImisfoldII
   YOR381W_M9_misf_G3 => YOR381W_M9_misf_G4  (endoplasmic reticulum)

18038. YOR381W_M9_Survaliancecplx formation of misfoled protein_Yos9p_Hrd3p_Hrd1p_Usa1p_Der1p
   YOR381W_M9_misf_G4 => YOR381W_M9_misf_G5  (endoplasmic reticulum)

18039. YOR381W M9 cycle accumulation
   YOR381W_M9_misf => YOR381W_M9_misf2  (endoplasmic reticulum)

18040. YOR381W M9 cycle accumulation sec acc kar2p complex
   180 H2O + 180 ATP + YOR381W_M9_misf2 => 180 H+ + 180 phosphate + 180 ADP + YOR381W_M9_misfolding_acc  (endoplasmic reticulum)

18041. YOR384W signal peptide recognition
   YOR384W_peptide => YOR384W_translocate_1  (cytoplasm)

18042. YOR384W signal peptide recognition
   YOR384W_translocate_1 => YOR384W_translocate_2  (cytoplasm)

18043. Biding of YOR384W-SRPC-SRC to the translocator SEC61C SRCPC and SRC dissociation
   2 H2O + 2 GTP + YOR384W_translocate_2 => H+ + 2 phosphate + 2 GDP + YOR384W_translocate_3  (cytoplasm)

18044. Biding of YOR384W-SRPC-SRC to the translocator SEC61C alternative SRCPC and SRC dissociation
   2 H2O + 2 GTP + YOR384W_translocate_2 => H+ + 2 phosphate + 2 GDP + YOR384W_translocate_3  (cytoplasm)

18045. YOR384W_ERNG_NG_OSTC_complex ER N-glycosylation
   Glucose(3)Mannose(9)GlucoseNAc(2)-PP-dolichol + YOR384W => dolichyl phosphate + YOR384W_G3M9  (endoplasmic reticulum)

18046. YOR384W_ERNG_FLI_NG_Cwh41p_complex ER Glycan trimming I
   H2O + YOR384W_G3M9 => D-glucose + YOR384W_G2M9  (endoplasmic reticulum)

18047. YOR384W_ERNG_FLII_NG_Rot2p_complex ER Glycan trimming II
   H2O + YOR384W_G2M9 => D-glucose + YOR384W_G1M9  (endoplasmic reticulum)

18048. YOR384W_ERNG_FLIII_NG_Rot2p_complex ER Glycan trimming III
   H2O + YOR384W_G1M9 => D-glucose + YOR384W_M9  (endoplasmic reticulum)

18049. YOR384W_ERNG_FLIV_NG_Mns1p_complex ER demanosylation I
   H2O + YOR384W_M9 => D-mannose + YOR384W_M8  (endoplasmic reticulum)

18050. YOR384W_M8_COPII_TransM_ERGL1B_sec_Sec12p_Sar1p_Sec23p_Sec24p_Bet1p_Bos1p_complex Pre budding complex forming for soluble proteins
   H2O + GTP + YOR384W_M8 => H+ + phosphate + GDP + YOR384W_M8_COP_coated  (endoplasmic reticulum)

18051. YOR384W M9 ERAD misfold sec Kar2p complex
   17 H2O + 17 ATP + YOR384W_M9 => 17 H+ + 17 phosphate + 17 ADP + YOR384W_M9_misf  (endoplasmic reticulum)

18052. YOR384W M9 ERAD2B
   YOR384W_M9_misf => YOR384W_M9_misf_G1  (endoplasmic reticulum)

18053. YOR384W_M9_ER demanosylation_s_ERAD3A_sec_Mns1p_complex
   H2O + YOR384W_M9_misf_G1 => D-mannose + YOR384W_M9_misf_G2  (endoplasmic reticulum)

18054. YOR384W_M9_ERNG_FL_NG_Htm1p_Pdi1P complex ER demanosylation
   H2O + YOR384W_M9_misf_G2 => D-mannose + YOR384W_M9_misf_G3  (endoplasmic reticulum)

18055. YOR384W M9 GPImisfoldII
   YOR384W_M9_misf_G3 => YOR384W_M9_misf_G4  (endoplasmic reticulum)

18056. YOR384W_M9_Survaliancecplx formation of misfoled protein_Yos9p_Hrd3p_Hrd1p_Usa1p_Der1p
   YOR384W_M9_misf_G4 => YOR384W_M9_misf_G5  (endoplasmic reticulum)

18057. YOR384W M9 cycle accumulation
   YOR384W_M9_misf => YOR384W_M9_misf2  (endoplasmic reticulum)

18058. YOR384W M9 cycle accumulation sec acc kar2p complex
   170 H2O + 170 ATP + YOR384W_M9_misf2 => 170 H+ + 170 phosphate + 170 ADP + YOR384W_M9_misfolding_acc  (endoplasmic reticulum)

18059. YOR388C folding into c
   YOR388C_peptide => YOR388C_folding  (cytoplasm)

18060. YOR388C Misfolding
   YOR388C_folding => YOR388C_misfolding  (cytoplasm)

18061. YOR388C Misfolding
   YOR388C_misfolding => YOR388C_subunit  (cytoplasm)

18062. r_YOR388C_subunit_degradation
   488 H2O + 488 ATP + YOR388C_subunit => 488 H+ + 488 phosphate + 28 L-glutamate + 7 L-methionine + 32 L-alanine + 13 L-glutamine + 488 ADP + 24 L-aspartate + 30 L-glycine + 18 L-arginine + 22 L-asparagine + 17 L-serine + 4 L-cysteine + 9 L-histidine + 25 L-isoleucine + 12 L-proline + 18 L-threonine + 3 L-tryptophan + 16 L-tyrosine + 29 L-leucine + 29 L-lysine + 8 L-phenylalanine + 33 L-valine  (cytoplasm)

18063. YOR391C folding into c
   YOR391C_peptide => YOR391C_folding  (cytoplasm)

18064. YOR391C Misfolding
   YOR391C_folding => YOR391C_misfolding  (cytoplasm)

18065. YOR391C Misfolding
   YOR391C_misfolding => YOR391C_subunit  (cytoplasm)

18066. r_YOR391C_subunit_degradation
   308 H2O + 308 ATP + YOR391C_subunit => 308 H+ + 308 phosphate + 12 L-glutamate + 3 L-methionine + 23 L-alanine + L-glutamine + 308 ADP + 15 L-aspartate + 22 L-glycine + 8 L-arginine + 12 L-asparagine + 15 L-serine + L-cysteine + 6 L-histidine + 18 L-isoleucine + 9 L-proline + 16 L-threonine + 2 L-tryptophan + 10 L-tyrosine + 18 L-leucine + 19 L-lysine + 15 L-phenylalanine + 13 L-valine  (cytoplasm)

18067. YOR393W folding into c
   YOR393W_peptide => YOR393W_folding  (cytoplasm)

18068. YOR393W Misfolding
   YOR393W_folding => YOR393W_misfolding  (cytoplasm)

18069. YOR393W Misfolding
   YOR393W_misfolding => YOR393W_subunit  (cytoplasm)

18070. r_YOR393W_subunit_degradation
   568 H2O + 568 ATP + YOR393W_subunit => 568 H+ + 568 phosphate + 32 L-glutamate + 9 L-methionine + 46 L-alanine + 11 L-glutamine + 568 ADP + 26 L-aspartate + 38 L-glycine + 17 L-arginine + 21 L-asparagine + 32 L-serine + 7 L-cysteine + 10 L-histidine + 33 L-isoleucine + 16 L-proline + 19 L-threonine + 5 L-tryptophan + 14 L-tyrosine + 37 L-leucine + 25 L-lysine + 12 L-phenylalanine + 28 L-valine  (cytoplasm)

18071. YPL023C folding into c
   YPL023C_peptide => YPL023C_folding  (cytoplasm)

18072. YPL023C Misfolding
   YPL023C_folding => YPL023C_misfolding  (cytoplasm)

18073. YPL023C Misfolding
   YPL023C_misfolding => YPL023C_subunit  (cytoplasm)

18074. r_YPL023C_subunit_degradation
   854 H2O + 854 ATP + YPL023C_subunit => 854 H+ + 854 phosphate + 52 L-glutamate + 11 L-methionine + 46 L-alanine + 20 L-glutamine + 854 ADP + 42 L-aspartate + 43 L-glycine + 32 L-arginine + 24 L-asparagine + 54 L-serine + 6 L-cysteine + 17 L-histidine + 49 L-isoleucine + 33 L-proline + 36 L-threonine + 12 L-tryptophan + 22 L-tyrosine + 64 L-leucine + 37 L-lysine + 30 L-phenylalanine + 28 L-valine  (cytoplasm)

18075. YPL028W folding into c
   YPL028W_peptide => YPL028W_folding  (cytoplasm)

18076. YPL028W Misfolding
   YPL028W_folding => YPL028W_misfolding  (cytoplasm)

18077. YPL028W Misfolding
   YPL028W_misfolding => YPL028W_subunit  (cytoplasm)

18078. r_YPL028W_subunit_degradation
   517 H2O + 517 ATP + YPL028W_subunit => 517 H+ + 517 phosphate + 22 L-glutamate + 6 L-methionine + 53 L-alanine + 16 L-glutamine + 517 ADP + 19 L-aspartate + 38 L-glycine + 11 L-arginine + 19 L-asparagine + 27 L-serine + 6 L-cysteine + 6 L-histidine + 25 L-isoleucine + 15 L-proline + 16 L-threonine + 3 L-tryptophan + 7 L-tyrosine + 29 L-leucine + 30 L-lysine + 12 L-phenylalanine + 39 L-valine  (cytoplasm)

18079. YPL036W_Post_translation_PSTA_sec_RAC_complex
   YPL036W_peptide => YPL036W_translocate_1  (cytoplasm)

18080. YPL036W_Post_translation_PSTA_sec_Ssa1_Ydj1_Snl1_complex
   H2O + ATP + YPL036W_translocate_1 => H+ + phosphate + ADP + YPL036W_translocate_2  (cytoplasm)

18081. YPL036W_Post_translation_PSTA_sec_SEC61SEC63C_complex
   YPL036W_translocate_2 => YPL036W_translocate_3  (cytoplasm)

18082. YPL053C signal peptide recognition
   YPL053C_peptide => YPL053C_translocate_1  (cytoplasm)

18083. YPL053C signal peptide recognition
   YPL053C_translocate_1 => YPL053C_translocate_2  (cytoplasm)

18084. Biding of YPL053C-SRPC-SRC to the translocator SEC61C SRCPC and SRC dissociation
   2 H2O + 2 GTP + YPL053C_translocate_2 => H+ + 2 phosphate + 2 GDP + YPL053C_translocate_3  (cytoplasm)

18085. Biding of YPL053C-SRPC-SRC to the translocator SEC61C alternative SRCPC and SRC dissociation
   2 H2O + 2 GTP + YPL053C_translocate_2 => H+ + 2 phosphate + 2 GDP + YPL053C_translocate_3  (cytoplasm)

18086. YPL053C_ERNG_NG_OSTC_complex ER N-glycosylation
   2 Glucose(3)Mannose(9)GlucoseNAc(2)-PP-dolichol + YPL053C => 2 dolichyl phosphate + YPL053C_G3M9  (endoplasmic reticulum)

18087. YPL053C_ERNG_FLI_NG_Cwh41p_complex ER Glycan trimming I
   2 H2O + YPL053C_G3M9 => 2 D-glucose + YPL053C_G2M9  (endoplasmic reticulum)

18088. YPL053C_ERNG_FLII_NG_Rot2p_complex ER Glycan trimming II
   2 H2O + YPL053C_G2M9 => 2 D-glucose + YPL053C_G1M9  (endoplasmic reticulum)

18089. YPL053C_ERNG_FLIII_NG_Rot2p_complex ER Glycan trimming III
   2 H2O + YPL053C_G1M9 => 2 D-glucose + YPL053C_M9  (endoplasmic reticulum)

18090. YPL053C_ERNG_FLIV_NG_Mns1p_complex ER demanosylation I
   2 H2O + YPL053C_M9 => 2 D-mannose + YPL053C_M8  (endoplasmic reticulum)

18091. YPL053C_M8_COPII_TransM_ERGL1B_sec_Sec12p_Sar1p_Sec23p_Sec24p_Bet1p_Bos1p_complex Pre budding complex forming for soluble proteins
   H2O + GTP + YPL053C_M8 => H+ + phosphate + GDP + YPL053C_M8_COP_coated  (endoplasmic reticulum)

18092. YPL053C M9 ERAD misfold sec Kar2p complex
   11 H2O + 11 ATP + YPL053C_M9 => 11 H+ + 11 phosphate + 11 ADP + YPL053C_M9_misf  (endoplasmic reticulum)

18093. YPL053C M9 ERAD2B
   YPL053C_M9_misf => YPL053C_M9_misf_G1  (endoplasmic reticulum)

18094. YPL053C_M9_ER demanosylation_s_ERAD3A_sec_Mns1p_complex
   2 H2O + YPL053C_M9_misf_G1 => 2 D-mannose + YPL053C_M9_misf_G2  (endoplasmic reticulum)

18095. YPL053C_M9_ERNG_FL_NG_Htm1p_Pdi1P complex ER demanosylation
   2 H2O + YPL053C_M9_misf_G2 => 2 D-mannose + YPL053C_M9_misf_G3  (endoplasmic reticulum)

18096. YPL053C M9 GPImisfoldII
   YPL053C_M9_misf_G3 => YPL053C_M9_misf_G4  (endoplasmic reticulum)

18097. YPL053C_M9_Survaliancecplx formation of misfoled protein_Yos9p_Hrd3p_Hrd1p_Usa1p_Der1p
   YPL053C_M9_misf_G4 => YPL053C_M9_misf_G5  (endoplasmic reticulum)

18098. YPL053C M9 cycle accumulation
   YPL053C_M9_misf => YPL053C_M9_misf2  (endoplasmic reticulum)

18099. YPL053C M9 cycle accumulation sec acc kar2p complex
   110 H2O + 110 ATP + YPL053C_M9_misf2 => 110 H+ + 110 phosphate + 110 ADP + YPL053C_M9_misfolding_acc  (endoplasmic reticulum)

18100. YPL057C signal peptide recognition
   YPL057C_peptide => YPL057C_translocate_1  (cytoplasm)

18101. YPL057C signal peptide recognition
   YPL057C_translocate_1 => YPL057C_translocate_2  (cytoplasm)

18102. Biding of YPL057C-SRPC-SRC to the translocator SEC61C SRCPC and SRC dissociation
   2 H2O + 2 GTP + YPL057C_translocate_2 => H+ + 2 phosphate + 2 GDP + YPL057C_translocate_3  (cytoplasm)

18103. Biding of YPL057C-SRPC-SRC to the translocator SEC61C alternative SRCPC and SRC dissociation
   2 H2O + 2 GTP + YPL057C_translocate_2 => H+ + 2 phosphate + 2 GDP + YPL057C_translocate_3  (cytoplasm)

18104. YPL060W_Post_translation_PSTA_sec_RAC_complex
   YPL060W_peptide => YPL060W_translocate_1  (cytoplasm)

18105. YPL060W_Post_translation_PSTA_sec_Ssa1_Ydj1_Snl1_complex
   H2O + ATP + YPL060W_translocate_1 => H+ + phosphate + ADP + YPL060W_translocate_2  (cytoplasm)

18106. YPL060W_Post_translation_PSTA_sec_SEC61SEC63C_complex
   YPL060W_translocate_2 => YPL060W_translocate_3  (cytoplasm)

18107. YPL060W_ERNG_NG_OSTC_complex ER N-glycosylation
   Glucose(3)Mannose(9)GlucoseNAc(2)-PP-dolichol + YPL060W => dolichyl phosphate + YPL060W_G3M9  (endoplasmic reticulum)

18108. YPL060W_ERNG_FLI_NG_Cwh41p_complex ER Glycan trimming I
   H2O + YPL060W_G3M9 => D-glucose + YPL060W_G2M9  (endoplasmic reticulum)

18109. YPL060W_ERNG_FLII_NG_Rot2p_complex ER Glycan trimming II
   H2O + YPL060W_G2M9 => D-glucose + YPL060W_G1M9  (endoplasmic reticulum)

18110. YPL060W_ERNG_FLIII_NG_Rot2p_complex ER Glycan trimming III
   H2O + YPL060W_G1M9 => D-glucose + YPL060W_M9  (endoplasmic reticulum)

18111. YPL060W_ERNG_FLIV_NG_Mns1p_complex ER demanosylation I
   H2O + YPL060W_M9 => D-mannose + YPL060W_M8  (endoplasmic reticulum)

18112. YPL060W_M8_COPII_TransM_ERGL1B_sec_Sec12p_Sar1p_Sec23p_Sec24p_Bet1p_Bos1p_complex Pre budding complex forming for soluble proteins
   H2O + GTP + YPL060W_M8 => H+ + phosphate + GDP + YPL060W_M8_COP_coated  (endoplasmic reticulum)

18113. YPL060W M9 ERAD misfold sec Kar2p complex
   10 H2O + 10 ATP + YPL060W_M9 => 10 H+ + 10 phosphate + 10 ADP + YPL060W_M9_misf  (endoplasmic reticulum)

18114. YPL060W M9 ERAD2B
   YPL060W_M9_misf => YPL060W_M9_misf_G1  (endoplasmic reticulum)

18115. YPL060W_M9_ER demanosylation_s_ERAD3A_sec_Mns1p_complex
   H2O + YPL060W_M9_misf_G1 => D-mannose + YPL060W_M9_misf_G2  (endoplasmic reticulum)

18116. YPL060W_M9_ERNG_FL_NG_Htm1p_Pdi1P complex ER demanosylation
   H2O + YPL060W_M9_misf_G2 => D-mannose + YPL060W_M9_misf_G3  (endoplasmic reticulum)

18117. YPL060W M9 GPImisfoldII
   YPL060W_M9_misf_G3 => YPL060W_M9_misf_G4  (endoplasmic reticulum)

18118. YPL060W_M9_Survaliancecplx formation of misfoled protein_Yos9p_Hrd3p_Hrd1p_Usa1p_Der1p
   YPL060W_M9_misf_G4 => YPL060W_M9_misf_G5  (endoplasmic reticulum)

18119. YPL060W M9 cycle accumulation
   YPL060W_M9_misf => YPL060W_M9_misf2  (endoplasmic reticulum)

18120. YPL060W M9 cycle accumulation sec acc kar2p complex
   100 H2O + 100 ATP + YPL060W_M9_misf2 => 100 H+ + 100 phosphate + 100 ADP + YPL060W_M9_misfolding_acc  (endoplasmic reticulum)

18121. YPL061W folding into c
   YPL061W_peptide => YPL061W_folding  (cytoplasm)

18122. YPL061W Misfolding
   YPL061W_folding => YPL061W_misfolding  (cytoplasm)

18123. YPL061W Misfolding
   YPL061W_misfolding => YPL061W_subunit  (cytoplasm)

18124. r_YPL061W_subunit_degradation
   650 H2O + 650 ATP + YPL061W_subunit => 650 H+ + 650 phosphate + 36 L-glutamate + 12 L-methionine + 44 L-alanine + 11 L-glutamine + 650 ADP + 27 L-aspartate + 45 L-glycine + 17 L-arginine + 27 L-asparagine + 24 L-serine + 7 L-cysteine + 4 L-histidine + 35 L-isoleucine + 21 L-proline + 37 L-threonine + 4 L-tryptophan + 16 L-tyrosine + 38 L-leucine + 37 L-lysine + 21 L-phenylalanine + 38 L-valine  (cytoplasm)

18125. YPL069C folding into c
   YPL069C_peptide => YPL069C_folding  (cytoplasm)

18126. YPL069C Misfolding
   YPL069C_folding => YPL069C_misfolding  (cytoplasm)

18127. YPL069C Misfolding
   YPL069C_misfolding => YPL069C_subunit  (cytoplasm)

18128. r_YPL069C_subunit_degradation
   435 H2O + 435 ATP + YPL069C_subunit => 435 H+ + 435 phosphate + 20 L-glutamate + 11 L-methionine + 11 L-alanine + 15 L-glutamine + 435 ADP + 20 L-aspartate + 12 L-glycine + 12 L-arginine + 29 L-asparagine + 22 L-serine + 13 L-histidine + 33 L-isoleucine + 13 L-proline + 19 L-threonine + 2 L-tryptophan + 11 L-tyrosine + 51 L-leucine + 18 L-lysine + 13 L-phenylalanine + 11 L-valine  (cytoplasm)

18129. YPL076W signal peptide recognition
   YPL076W_peptide => YPL076W_translocate_1  (cytoplasm)

18130. YPL076W signal peptide recognition
   YPL076W_translocate_1 => YPL076W_translocate_2  (cytoplasm)

18131. Biding of YPL076W-SRPC-SRC to the translocator SEC61C SRCPC and SRC dissociation
   2 H2O + 2 GTP + YPL076W_translocate_2 => H+ + 2 phosphate + 2 GDP + YPL076W_translocate_3  (cytoplasm)

18132. Biding of YPL076W-SRPC-SRC to the translocator SEC61C alternative SRCPC and SRC dissociation
   2 H2O + 2 GTP + YPL076W_translocate_2 => H+ + 2 phosphate + 2 GDP + YPL076W_translocate_3  (cytoplasm)

18133. YPL087W_Post_translation_PSTA_sec_RAC_complex
   YPL087W_peptide => YPL087W_translocate_1  (cytoplasm)

18134. YPL087W_Post_translation_PSTA_sec_Ssa1_Ydj1_Snl1_complex
   H2O + ATP + YPL087W_translocate_1 => H+ + phosphate + ADP + YPL087W_translocate_2  (cytoplasm)

18135. YPL087W_Post_translation_PSTA_sec_SEC61SEC63C_complex
   YPL087W_translocate_2 => YPL087W_translocate_3  (cytoplasm)

18136. YPL088W folding into c
   YPL088W_peptide => YPL088W_folding  (cytoplasm)

18137. YPL088W Misfolding
   YPL088W_folding => YPL088W_misfolding  (cytoplasm)

18138. YPL088W Misfolding
   YPL088W_misfolding => YPL088W_subunit  (cytoplasm)

18139. r_YPL088W_subunit_degradation
   444 H2O + 444 ATP + YPL088W_subunit => 444 H+ + 444 phosphate + 29 L-glutamate + 11 L-methionine + 17 L-alanine + 12 L-glutamine + 444 ADP + 18 L-aspartate + 16 L-glycine + 19 L-arginine + 14 L-asparagine + 22 L-serine + 4 L-cysteine + 11 L-histidine + 27 L-isoleucine + 11 L-proline + 18 L-threonine + 5 L-tryptophan + 14 L-tyrosine + 35 L-leucine + 27 L-lysine + 13 L-phenylalanine + 20 L-valine  (cytoplasm)

18140. YPL091W_Post_translation_PSTA_sec_RAC_complex
   YPL091W_peptide => YPL091W_translocate_1  (cytoplasm)

18141. YPL091W_Post_translation_PSTA_sec_Ssa1_Ydj1_Snl1_complex
   H2O + ATP + YPL091W_translocate_1 => H+ + phosphate + ADP + YPL091W_translocate_2  (cytoplasm)

18142. YPL091W_Post_translation_PSTA_sec_SEC61SEC63C_complex
   YPL091W_translocate_2 => YPL091W_translocate_3  (cytoplasm)

18143. YPL092W signal peptide recognition
   YPL092W_peptide => YPL092W_translocate_1  (cytoplasm)

18144. YPL092W signal peptide recognition
   YPL092W_translocate_1 => YPL092W_translocate_2  (cytoplasm)

18145. Biding of YPL092W-SRPC-SRC to the translocator SEC61C SRCPC and SRC dissociation
   2 H2O + 2 GTP + YPL092W_translocate_2 => H+ + 2 phosphate + 2 GDP + YPL092W_translocate_3  (cytoplasm)

18146. Biding of YPL092W-SRPC-SRC to the translocator SEC61C alternative SRCPC and SRC dissociation
   2 H2O + 2 GTP + YPL092W_translocate_2 => H+ + 2 phosphate + 2 GDP + YPL092W_translocate_3  (cytoplasm)

18147. YPL096C_A signal peptide recognition
   YPL096C_A_peptide => YPL096C_A_translocate_1  (cytoplasm)

18148. YPL096C_A signal peptide recognition
   YPL096C_A_translocate_1 => YPL096C_A_translocate_2  (cytoplasm)

18149. Biding of YPL096C_A-SRPC-SRC to the translocator SEC61C SRCPC and SRC dissociation
   2 H2O + 2 GTP + YPL096C_A_translocate_2 => H+ + 2 phosphate + 2 GDP + YPL096C_A_translocate_3  (cytoplasm)

18150. Biding of YPL096C_A-SRPC-SRC to the translocator SEC61C alternative SRCPC and SRC dissociation
   2 H2O + 2 GTP + YPL096C_A_translocate_2 => H+ + 2 phosphate + 2 GDP + YPL096C_A_translocate_3  (cytoplasm)

18151. YPL110C folding into c
   YPL110C_peptide => YPL110C_folding  (cytoplasm)

18152. YPL110C Misfolding
   YPL110C_folding => YPL110C_misfolding  (cytoplasm)

18153. YPL110C Misfolding
   YPL110C_misfolding => YPL110C_subunit  (cytoplasm)

18154. r_YPL110C_subunit_degradation
   1589 H2O + 1589 ATP + YPL110C_subunit => 1589 H+ + 1589 phosphate + 82 L-glutamate + 24 L-methionine + 74 L-alanine + 35 L-glutamine + 1589 ADP + 73 L-aspartate + 58 L-glycine + 55 L-arginine + 88 L-asparagine + 102 L-serine + 14 L-cysteine + 37 L-histidine + 88 L-isoleucine + 44 L-proline + 64 L-threonine + 13 L-tryptophan + 33 L-tyrosine + 136 L-leucine + 87 L-lysine + 47 L-phenylalanine + 70 L-valine  (cytoplasm)

18155. YPL117C folding into c
   YPL117C_peptide => YPL117C_folding  (cytoplasm)

18156. YPL117C Misfolding
   YPL117C_folding => YPL117C_misfolding  (cytoplasm)

18157. YPL117C Misfolding
   YPL117C_misfolding => YPL117C_subunit  (cytoplasm)

18158. r_YPL117C_subunit_degradation
   374 H2O + 374 ATP + YPL117C_subunit => 374 H+ + 374 phosphate + 28 L-glutamate + 8 L-methionine + 13 L-alanine + 10 L-glutamine + 374 ADP + 21 L-aspartate + 13 L-glycine + 10 L-arginine + 22 L-asparagine + 14 L-serine + 7 L-cysteine + 10 L-histidine + 20 L-isoleucine + 14 L-proline + 16 L-threonine + 7 L-tryptophan + 6 L-tyrosine + 26 L-leucine + 19 L-lysine + 14 L-phenylalanine + 11 L-valine  (cytoplasm)

18159. YPL147W_Post_translation_PSTA_sec_RAC_complex
   YPL147W_peptide => YPL147W_translocate_1  (cytoplasm)

18160. YPL147W_Post_translation_PSTA_sec_Ssa1_Ydj1_Snl1_complex
   H2O + ATP + YPL147W_translocate_1 => H+ + phosphate + ADP + YPL147W_translocate_2  (cytoplasm)

18161. YPL147W_Post_translation_PSTA_sec_SEC61SEC63C_complex
   YPL147W_translocate_2 => YPL147W_translocate_3  (cytoplasm)

18162. YPL147W_ERNG_NG_OSTC_complex ER N-glycosylation
   3 Glucose(3)Mannose(9)GlucoseNAc(2)-PP-dolichol + YPL147W => 3 dolichyl phosphate + YPL147W_G3M9  (endoplasmic reticulum)

18163. YPL147W_ERNG_FLI_NG_Cwh41p_complex ER Glycan trimming I
   3 H2O + YPL147W_G3M9 => 3 D-glucose + YPL147W_G2M9  (endoplasmic reticulum)

18164. YPL147W_ERNG_FLII_NG_Rot2p_complex ER Glycan trimming II
   3 H2O + YPL147W_G2M9 => 3 D-glucose + YPL147W_G1M9  (endoplasmic reticulum)

18165. YPL147W_ERNG_FLIII_NG_Rot2p_complex ER Glycan trimming III
   3 H2O + YPL147W_G1M9 => 3 D-glucose + YPL147W_M9  (endoplasmic reticulum)

18166. YPL147W_ERNG_FLIV_NG_Mns1p_complex ER demanosylation I
   3 H2O + YPL147W_M9 => 3 D-mannose + YPL147W_M8  (endoplasmic reticulum)

18167. YPL147W_M8_COPII_TransM_ERGL1B_sec_Sec12p_Sar1p_Sec23p_Sec24p_Bet1p_Bos1p_complex Pre budding complex forming for soluble proteins
   H2O + GTP + YPL147W_M8 => H+ + phosphate + GDP + YPL147W_M8_COP_coated  (endoplasmic reticulum)

18168. YPL147W M9 ERAD misfold sec Kar2p complex
   22 H2O + 22 ATP + YPL147W_M9 => 22 H+ + 22 phosphate + 22 ADP + YPL147W_M9_misf  (endoplasmic reticulum)

18169. YPL147W M9 ERAD2B
   YPL147W_M9_misf => YPL147W_M9_misf_G1  (endoplasmic reticulum)

18170. YPL147W_M9_ER demanosylation_s_ERAD3A_sec_Mns1p_complex
   3 H2O + YPL147W_M9_misf_G1 => 3 D-mannose + YPL147W_M9_misf_G2  (endoplasmic reticulum)

18171. YPL147W_M9_ERNG_FL_NG_Htm1p_Pdi1P complex ER demanosylation
   3 H2O + YPL147W_M9_misf_G2 => 3 D-mannose + YPL147W_M9_misf_G3  (endoplasmic reticulum)

18172. YPL147W M9 GPImisfoldII
   YPL147W_M9_misf_G3 => YPL147W_M9_misf_G4  (endoplasmic reticulum)

18173. YPL147W_M9_Survaliancecplx formation of misfoled protein_Yos9p_Hrd3p_Hrd1p_Usa1p_Der1p
   YPL147W_M9_misf_G4 => YPL147W_M9_misf_G5  (endoplasmic reticulum)

18174. YPL147W M9 cycle accumulation
   YPL147W_M9_misf => YPL147W_M9_misf2  (endoplasmic reticulum)

18175. YPL147W M9 cycle accumulation sec acc kar2p complex
   220 H2O + 220 ATP + YPL147W_M9_misf2 => 220 H+ + 220 phosphate + 220 ADP + YPL147W_M9_misfolding_acc  (endoplasmic reticulum)

18176. YPL160W folding into c
   YPL160W_peptide => YPL160W_folding  (cytoplasm)

18177. YPL160W Misfolding
   YPL160W_folding => YPL160W_misfolding  (cytoplasm)

18178. YPL160W Misfolding
   YPL160W_misfolding => YPL160W_subunit  (cytoplasm)

18179. r_YPL160W_subunit_degradation
   1417 H2O + 1417 ATP + YPL160W_subunit => 1417 H+ + 1417 phosphate + 99 L-glutamate + 28 L-methionine + 97 L-alanine + 37 L-glutamine + 1417 ADP + 64 L-aspartate + 60 L-glycine + 41 L-arginine + 39 L-asparagine + 56 L-serine + 13 L-cysteine + 20 L-histidine + 74 L-isoleucine + 52 L-proline + 57 L-threonine + 13 L-tryptophan + 52 L-tyrosine + 77 L-leucine + 100 L-lysine + 59 L-phenylalanine + 53 L-valine  (cytoplasm)

18180. YPL175W_Post_translation_PSTB_sec_Sgt2_Get4_Get5_complex
   YPL175W_peptide => YPL175W_translocate_1  (cytoplasm)

18181. YPL175W_Post_translation_PSTB_sec_Get3_complex
   H2O + ATP + YPL175W_translocate_1 => H+ + phosphate + ADP + YPL175W_translocate_2  (cytoplasm)

18182. YPL189W signal peptide recognition
   YPL189W_peptide => YPL189W_translocate_1  (cytoplasm)

18183. YPL189W signal peptide recognition
   YPL189W_translocate_1 => YPL189W_translocate_2  (cytoplasm)

18184. Biding of YPL189W-SRPC-SRC to the translocator SEC61C SRCPC and SRC dissociation
   2 H2O + 2 GTP + YPL189W_translocate_2 => H+ + 2 phosphate + 2 GDP + YPL189W_translocate_3  (cytoplasm)

18185. Biding of YPL189W-SRPC-SRC to the translocator SEC61C alternative SRCPC and SRC dissociation
   2 H2O + 2 GTP + YPL189W_translocate_2 => H+ + 2 phosphate + 2 GDP + YPL189W_translocate_3  (cytoplasm)

18186. YPL214C folding into c
   YPL214C_peptide => YPL214C_folding  (cytoplasm)

18187. YPL214C Misfolding
   YPL214C_folding => YPL214C_misfolding  (cytoplasm)

18188. YPL214C Misfolding
   YPL214C_misfolding => YPL214C_subunit  (cytoplasm)

18189. r_YPL214C_subunit_degradation
   702 H2O + 702 ATP + YPL214C_subunit => 702 H+ + 702 phosphate + 29 L-glutamate + 13 L-methionine + 42 L-alanine + 17 L-glutamine + 702 ADP + 28 L-aspartate + 44 L-glycine + 16 L-arginine + 27 L-asparagine + 41 L-serine + 15 L-cysteine + 7 L-histidine + 38 L-isoleucine + 25 L-proline + 39 L-threonine + 4 L-tryptophan + 12 L-tyrosine + 51 L-leucine + 34 L-lysine + 17 L-phenylalanine + 42 L-valine  (cytoplasm)

18190. YPL221W signal peptide recognition
   YPL221W_peptide => YPL221W_translocate_1  (cytoplasm)

18191. YPL221W signal peptide recognition
   YPL221W_translocate_1 => YPL221W_translocate_2  (cytoplasm)

18192. Biding of YPL221W-SRPC-SRC to the translocator SEC61C SRCPC and SRC dissociation
   2 H2O + 2 GTP + YPL221W_translocate_2 => H+ + 2 phosphate + 2 GDP + YPL221W_translocate_3  (cytoplasm)

18193. Biding of YPL221W-SRPC-SRC to the translocator SEC61C alternative SRCPC and SRC dissociation
   2 H2O + 2 GTP + YPL221W_translocate_2 => H+ + 2 phosphate + 2 GDP + YPL221W_translocate_3  (cytoplasm)

18194. YPL221W_ERNG_NG_OSTC_complex ER N-glycosylation
   2 Glucose(3)Mannose(9)GlucoseNAc(2)-PP-dolichol + YPL221W => 2 dolichyl phosphate + YPL221W_G3M9  (endoplasmic reticulum)

18195. YPL221W_ERNG_FLI_NG_Cwh41p_complex ER Glycan trimming I
   2 H2O + YPL221W_G3M9 => 2 D-glucose + YPL221W_G2M9  (endoplasmic reticulum)

18196. YPL221W_ERNG_FLII_NG_Rot2p_complex ER Glycan trimming II
   2 H2O + YPL221W_G2M9 => 2 D-glucose + YPL221W_G1M9  (endoplasmic reticulum)

18197. YPL221W_ERNG_FLIII_NG_Rot2p_complex ER Glycan trimming III
   2 H2O + YPL221W_G1M9 => 2 D-glucose + YPL221W_M9  (endoplasmic reticulum)

18198. YPL221W_ERNG_FLIV_NG_Mns1p_complex ER demanosylation I
   2 H2O + YPL221W_M9 => 2 D-mannose + YPL221W_M8  (endoplasmic reticulum)

18199. YPL221W_M8_COPII_TransM_ERGL1B_sec_Sec12p_Sar1p_Sec23p_Sec24p_Bet1p_Bos1p_complex Pre budding complex forming for soluble proteins
   H2O + GTP + YPL221W_M8 => H+ + phosphate + GDP + YPL221W_M8_COP_coated  (endoplasmic reticulum)

18200. YPL221W M9 ERAD misfold sec Kar2p complex
   20 H2O + 20 ATP + YPL221W_M9 => 20 H+ + 20 phosphate + 20 ADP + YPL221W_M9_misf  (endoplasmic reticulum)

18201. YPL221W M9 ERAD2B
   YPL221W_M9_misf => YPL221W_M9_misf_G1  (endoplasmic reticulum)

18202. YPL221W_M9_ER demanosylation_s_ERAD3A_sec_Mns1p_complex
   2 H2O + YPL221W_M9_misf_G1 => 2 D-mannose + YPL221W_M9_misf_G2  (endoplasmic reticulum)

18203. YPL221W_M9_ERNG_FL_NG_Htm1p_Pdi1P complex ER demanosylation
   2 H2O + YPL221W_M9_misf_G2 => 2 D-mannose + YPL221W_M9_misf_G3  (endoplasmic reticulum)

18204. YPL221W M9 GPImisfoldII
   YPL221W_M9_misf_G3 => YPL221W_M9_misf_G4  (endoplasmic reticulum)

18205. YPL221W M9 sec Cue1p Ubc6p Ubc7p Hrd1p Hrd3p Der1p complex
   YPL221W_M9_misf_G4 => YPL221W_M9_misf_G5  (endoplasmic reticulum)

18206. YPL221W M9 ERADM2 sec Cue1p Ubc6p Ubc7p Doa10p complex
   YPL221W_M9_misf_G4 => YPL221W_M9_misf_G5  (endoplasmic reticulum)

18207. YPL221W M9 cycle accumulation
   YPL221W_M9_misf => YPL221W_M9_misf2  (endoplasmic reticulum)

18208. YPL221W M9 cycle accumulation sec acc kar2p complex
   200 H2O + 200 ATP + YPL221W_M9_misf2 => 200 H+ + 200 phosphate + 200 ADP + YPL221W_M9_misfolding_acc  (endoplasmic reticulum)

18209. YPL227C signal peptide recognition
   YPL227C_peptide => YPL227C_translocate_1  (cytoplasm)

18210. YPL227C signal peptide recognition
   YPL227C_translocate_1 => YPL227C_translocate_2  (cytoplasm)

18211. Biding of YPL227C-SRPC-SRC to the translocator SEC61C SRCPC and SRC dissociation
   2 H2O + 2 GTP + YPL227C_translocate_2 => H+ + 2 phosphate + 2 GDP + YPL227C_translocate_3  (cytoplasm)

18212. Biding of YPL227C-SRPC-SRC to the translocator SEC61C alternative SRCPC and SRC dissociation
   2 H2O + 2 GTP + YPL227C_translocate_2 => H+ + 2 phosphate + 2 GDP + YPL227C_translocate_3  (cytoplasm)

18213. YPL227C_ERNG_NG_OSTC_complex ER N-glycosylation
   2 Glucose(3)Mannose(9)GlucoseNAc(2)-PP-dolichol + YPL227C => 2 dolichyl phosphate + YPL227C_G3M9  (endoplasmic reticulum)

18214. YPL227C_ERNG_FLI_NG_Cwh41p_complex ER Glycan trimming I
   2 H2O + YPL227C_G3M9 => 2 D-glucose + YPL227C_G2M9  (endoplasmic reticulum)

18215. YPL227C_ERNG_FLII_NG_Rot2p_complex ER Glycan trimming II
   2 H2O + YPL227C_G2M9 => 2 D-glucose + YPL227C_G1M9  (endoplasmic reticulum)

18216. YPL227C_ERNG_FLIII_NG_Rot2p_complex ER Glycan trimming III
   2 H2O + YPL227C_G1M9 => 2 D-glucose + YPL227C_M9  (endoplasmic reticulum)

18217. YPL227C_ERNG_FLIV_NG_Mns1p_complex ER demanosylation I
   2 H2O + YPL227C_M9 => 2 D-mannose + YPL227C_M8  (endoplasmic reticulum)

18218. YPL227C_M8_COPII_TransM_ERGL1B_sec_Sec12p_Sar1p_Sec23p_Sec24p_Bet1p_Bos1p_complex Pre budding complex forming for soluble proteins
   H2O + GTP + YPL227C_M8 => H+ + phosphate + GDP + YPL227C_M8_COP_coated  (endoplasmic reticulum)

18219. YPL227C M9 ERAD misfold sec Kar2p complex
   8 H2O + 8 ATP + YPL227C_M9 => 8 H+ + 8 phosphate + 8 ADP + YPL227C_M9_misf  (endoplasmic reticulum)

18220. YPL227C M9 ERAD2B
   YPL227C_M9_misf => YPL227C_M9_misf_G1  (endoplasmic reticulum)

18221. YPL227C_M9_ER demanosylation_s_ERAD3A_sec_Mns1p_complex
   2 H2O + YPL227C_M9_misf_G1 => 2 D-mannose + YPL227C_M9_misf_G2  (endoplasmic reticulum)

18222. YPL227C_M9_ERNG_FL_NG_Htm1p_Pdi1P complex ER demanosylation
   2 H2O + YPL227C_M9_misf_G2 => 2 D-mannose + YPL227C_M9_misf_G3  (endoplasmic reticulum)

18223. YPL227C M9 GPImisfoldII
   YPL227C_M9_misf_G3 => YPL227C_M9_misf_G4  (endoplasmic reticulum)

18224. YPL227C M9 sec Cue1p Ubc6p Ubc7p Hrd1p Hrd3p Der1p complex
   YPL227C_M9_misf_G4 => YPL227C_M9_misf_G5  (endoplasmic reticulum)

18225. YPL227C M9 ERADM2 sec Cue1p Ubc6p Ubc7p Doa10p complex
   YPL227C_M9_misf_G4 => YPL227C_M9_misf_G5  (endoplasmic reticulum)

18226. YPL227C M9 cycle accumulation
   YPL227C_M9_misf => YPL227C_M9_misf2  (endoplasmic reticulum)

18227. YPL227C M9 cycle accumulation sec acc kar2p complex
   80 H2O + 80 ATP + YPL227C_M9_misf2 => 80 H+ + 80 phosphate + 80 ADP + YPL227C_M9_misfolding_acc  (endoplasmic reticulum)

18228. YPL231W folding into c
   YPL231W_peptide => YPL231W_folding  (cytoplasm)

18229. YPL231W Misfolding
   YPL231W_folding => YPL231W_misfolding  (cytoplasm)

18230. YPL231W Misfolding
   YPL231W_misfolding => YPL231W_subunit  (cytoplasm)

18231. r_YPL231W_subunit_degradation
   2453 H2O + 2453 ATP + YPL231W_subunit => 2453 H+ + 2453 phosphate + 163 L-glutamate + 45 L-methionine + 182 L-alanine + 73 L-glutamine + 2453 ADP + 95 L-aspartate + 139 L-glycine + 66 L-arginine + 74 L-asparagine + 139 L-serine + 10 L-cysteine + 30 L-histidine + 114 L-isoleucine + 80 L-proline + 107 L-threonine + 19 L-tryptophan + 56 L-tyrosine + 157 L-leucine + 143 L-lysine + 68 L-phenylalanine + 128 L-valine  (cytoplasm)

18232. YPL234C signal peptide recognition
   YPL234C_peptide => YPL234C_translocate_1  (cytoplasm)

18233. YPL234C signal peptide recognition
   YPL234C_translocate_1 => YPL234C_translocate_2  (cytoplasm)

18234. Biding of YPL234C-SRPC-SRC to the translocator SEC61C SRCPC and SRC dissociation
   2 H2O + 2 GTP + YPL234C_translocate_2 => H+ + 2 phosphate + 2 GDP + YPL234C_translocate_3  (cytoplasm)

18235. Biding of YPL234C-SRPC-SRC to the translocator SEC61C alternative SRCPC and SRC dissociation
   2 H2O + 2 GTP + YPL234C_translocate_2 => H+ + 2 phosphate + 2 GDP + YPL234C_translocate_3  (cytoplasm)

18236. YPL244C signal peptide recognition
   YPL244C_peptide => YPL244C_translocate_1  (cytoplasm)

18237. YPL244C signal peptide recognition
   YPL244C_translocate_1 => YPL244C_translocate_2  (cytoplasm)

18238. Biding of YPL244C-SRPC-SRC to the translocator SEC61C SRCPC and SRC dissociation
   2 H2O + 2 GTP + YPL244C_translocate_2 => H+ + 2 phosphate + 2 GDP + YPL244C_translocate_3  (cytoplasm)

18239. Biding of YPL244C-SRPC-SRC to the translocator SEC61C alternative SRCPC and SRC dissociation
   2 H2O + 2 GTP + YPL244C_translocate_2 => H+ + 2 phosphate + 2 GDP + YPL244C_translocate_3  (cytoplasm)

18240. YPL244C_ERNG_NG_OSTC_complex ER N-glycosylation
   Glucose(3)Mannose(9)GlucoseNAc(2)-PP-dolichol + YPL244C => dolichyl phosphate + YPL244C_G3M9  (endoplasmic reticulum)

18241. YPL244C_ERNG_FLI_NG_Cwh41p_complex ER Glycan trimming I
   H2O + YPL244C_G3M9 => D-glucose + YPL244C_G2M9  (endoplasmic reticulum)

18242. YPL244C_ERNG_FLII_NG_Rot2p_complex ER Glycan trimming II
   H2O + YPL244C_G2M9 => D-glucose + YPL244C_G1M9  (endoplasmic reticulum)

18243. YPL244C_ERNG_FLIII_NG_Rot2p_complex ER Glycan trimming III
   H2O + YPL244C_G1M9 => D-glucose + YPL244C_M9  (endoplasmic reticulum)

18244. YPL244C_ERNG_FLIV_NG_Mns1p_complex ER demanosylation I
   H2O + YPL244C_M9 => D-mannose + YPL244C_M8  (endoplasmic reticulum)

18245. YPL244C_M8_COPII_TransM_ERGL1B_sec_Sec12p_Sar1p_Sec23p_Sec24p_Bet1p_Bos1p_complex Pre budding complex forming for soluble proteins
   H2O + GTP + YPL244C_M8 => H+ + phosphate + GDP + YPL244C_M8_COP_coated  (endoplasmic reticulum)

18246. YPL244C M9 ERAD misfold sec Kar2p complex
   9 H2O + 9 ATP + YPL244C_M9 => 9 H+ + 9 phosphate + 9 ADP + YPL244C_M9_misf  (endoplasmic reticulum)

18247. YPL244C M9 ERAD2B
   YPL244C_M9_misf => YPL244C_M9_misf_G1  (endoplasmic reticulum)

18248. YPL244C_M9_ER demanosylation_s_ERAD3A_sec_Mns1p_complex
   H2O + YPL244C_M9_misf_G1 => D-mannose + YPL244C_M9_misf_G2  (endoplasmic reticulum)

18249. YPL244C_M9_ERNG_FL_NG_Htm1p_Pdi1P complex ER demanosylation
   H2O + YPL244C_M9_misf_G2 => D-mannose + YPL244C_M9_misf_G3  (endoplasmic reticulum)

18250. YPL244C M9 GPImisfoldII
   YPL244C_M9_misf_G3 => YPL244C_M9_misf_G4  (endoplasmic reticulum)

18251. YPL244C M9 sec Cue1p Ubc6p Ubc7p Hrd1p Hrd3p Der1p complex
   YPL244C_M9_misf_G4 => YPL244C_M9_misf_G5  (endoplasmic reticulum)

18252. YPL244C M9 ERADM2 sec Cue1p Ubc6p Ubc7p Doa10p complex
   YPL244C_M9_misf_G4 => YPL244C_M9_misf_G5  (endoplasmic reticulum)

18253. YPL244C M9 cycle accumulation
   YPL244C_M9_misf => YPL244C_M9_misf2  (endoplasmic reticulum)

18254. YPL244C M9 cycle accumulation sec acc kar2p complex
   90 H2O + 90 ATP + YPL244C_M9_misf2 => 90 H+ + 90 phosphate + 90 ADP + YPL244C_M9_misfolding_acc  (endoplasmic reticulum)

18255. YPL258C folding into c
   YPL258C_peptide => YPL258C_folding  (cytoplasm)

18256. YPL258C Misfolding
   YPL258C_folding => YPL258C_misfolding  (cytoplasm)

18257. YPL258C Misfolding
   YPL258C_misfolding => YPL258C_subunit  (cytoplasm)

18258. r_YPL258C_subunit_degradation
   716 H2O + 716 ATP + YPL258C_subunit => 716 H+ + 716 phosphate + 43 L-glutamate + 8 L-methionine + 43 L-alanine + 13 L-glutamine + 716 ADP + 27 L-aspartate + 32 L-glycine + 18 L-arginine + 27 L-asparagine + 31 L-serine + 17 L-cysteine + 14 L-histidine + 38 L-isoleucine + 27 L-proline + 35 L-threonine + 6 L-tryptophan + 25 L-tyrosine + 53 L-leucine + 39 L-lysine + 15 L-phenylalanine + 41 L-valine  (cytoplasm)